One subsystem of SRR9206047.asm1 (Gibbons-Lab/2021_microbiome_course_data), a genome-scale metabolic model of an organism or community that the file does not name: 10 reactions and 7 genes.
The model file names no subsystems; reactions are grouped by the subsystem or pathway that their identifiers have in BiGG, VMH, KEGG or MetaCyc, so a group may be only a fragment of its pathway.

1. L-arginine transport via ABC system, EC 3.6.3.21
   L-Arginine [extracellular space] + ATP [cytosol] + H2O [cytosol] -> ADP [cytosol] + L-Arginine [cytosol] + H+ [cytosol] + Phosphate [cytosol]
   Genes: k141_126_137 or k141_136_114 or k141_33_14 or k141_74_139
   Rhea 29879, 29880; MetaNetX MNXR95952

2. L-asparagine transport via ABC system
   L-Asparagine [extracellular space] + ATP [cytosol] + H2O [cytosol] -> ADP [cytosol] + L-Asparagine [cytosol] + H+ [cytosol] + Phosphate [cytosol]
   Genes: k141_126_137 or k141_33_14 or k141_74_139
   MetaNetX MNXR96065

3. Glycine transport via ABC system
   ATP [cytosol] + Glycine [extracellular space] + H2O [cytosol] -> ADP [cytosol] + Glycine [cytosol] + H+ [cytosol] + Phosphate [cytosol]
   Genes: k141_126_137 or k141_33_14 or k141_74_139
   MetaNetX MNXR100367

4. L-lysine transport via ABC system, EC 3.6.3.21
   ATP [cytosol] + H2O [cytosol] + L-Lysine [extracellular space] -> ADP [cytosol] + H+ [cytosol] + L-Lysine [cytosol] + Phosphate [cytosol]
   Genes: k141_126_137 or k141_33_14 or k141_74_139
   Rhea 29887, 29888; MetaNetX MNXR101265

5. NAabc
   ATP [cytosol] + H2O [cytosol] + Sodium [extracellular space] -> ADP [cytosol] + H+ [cytosol] + Sodium [cytosol] + Phosphate [cytosol]
   Genes: k141_25_31 or k141_74_90

6. PHEabc
   ATP [cytosol] + H2O [cytosol] + L-Phenylalanine [extracellular space] -> ADP [cytosol] + H+ [cytosol] + L-Phenylalanine [cytosol] + Phosphate [cytosol]
   Genes: k141_126_137 or k141_33_14 or k141_74_139

7. L-serine transport via ABC system
   ATP [cytosol] + H2O [cytosol] + L-Serine [extracellular space] -> ADP [cytosol] + H+ [cytosol] + Phosphate [cytosol] + L-Serine [cytosol]
   Genes: k141_126_137 or k141_33_14 or k141_74_139
   MetaNetX MNXR104351

8. L-threonine transport via ABC system
   ATP [cytosol] + H2O [cytosol] + L-Threonine [extracellular space] -> ADP [cytosol] + H+ [cytosol] + Phosphate [cytosol] + L-Threonine [cytosol]
   Genes: k141_126_137 or k141_33_14 or k141_74_139 or k141_81_115
   MetaNetX MNXR104849

9. TRPabc
   ATP [cytosol] + H2O [cytosol] + L-Tryptophan [extracellular space] -> ADP [cytosol] + H+ [cytosol] + Phosphate [cytosol] + L-Tryptophan [cytosol]
   Genes: k141_126_137 or k141_33_14 or k141_74_139

10. TYRabc
   ATP [cytosol] + H2O [cytosol] + L-Tyrosine [extracellular space] -> ADP [cytosol] + H+ [cytosol] + Phosphate [cytosol] + L-Tyrosine [cytosol]
   Genes: k141_126_137 or k141_33_14 or k141_74_139

Subsystem: ATP-driven transport